Model Exported from COBRA Toolbox (emilpaulitz/PCM): MetaCyc:adenosine ribonucleotides de novo biosynthesis
Organism: an organism or community that the file does not name
5 reactions and 4 genes.

1. IMP_L-Aspartate ligase (IMPAL_h), EC 6.3.4.4
   Aspartate + Inosine 5-Monophosphate + Guanosine triphosphate => Orthophosphate + 2 H+, proton + adenylo-succinate + Guanosine diphosphate  (chloroplast)
   Genes: ATBla_1_3G53010

2. N6-(1,2-dicarboxyethyl)AMP AMP-lyase (fumarate-forming) (R01083_EXP_1), EC 4.3.2.2
   adenylo-succinate => Adenosine 5-monophosphate + Fumarate  (chloroplast)
   Genes: ATBla_1_1G41400

3. ATP:AMP phosphotransferase (R00127), EC 2.7.4.3
   Adenosine 5-monophosphate + Adenosine 5-triphosphate => 2 Adenosine 5-diphosphate  (chloroplast)
   Genes: ATBla_1_5G35610

4. ATP:AMP phosphotransferase (reversible) (R00127_REV), EC 2.7.4.3
   2 Adenosine 5-diphosphate => Adenosine 5-monophosphate + Adenosine 5-triphosphate  (chloroplast)
   Genes: ATBla_1_5G35610

5. N6-(1,2-dicarboxyethyl)AMP AMP-lyase (fumarate-forming) (R01083_EXP_2), EC 4.3.2.2
   adenylo-succinate => Adenosine 5-monophosphate + Fumarate  (chloroplast)
   Genes: ATBla_1_4G25630

Genes: ATBla_1_3G53010, ATBla_1_5G35610, ATBla_1_1G41400, ATBla_1_4G25630